2702.97 (emmamglass/Gardnerella_Pangenome): Alanine, aspartate and glutamate metabolism
Organism: Gardnerella vaginalis
10 reactions and 13 genes.
The model file names no subsystems; reactions are grouped by the subsystem or pathway that their identifiers have in BiGG, VMH, KEGG or MetaCyc, so a group may be only a fragment of its pathway.
Identifiers like gvg:HMPREF0421_20588 are KEGG genes, often of other species, which seem to stand in for this genome's matching genes.

1. ARGSS (rxn27717_c), EC 6.3.4.5
   Citrulline + ATP + L-Aspartate => PPi + AMP + 2 H+ + L-Argininosuccinate  (cytosol)
   Genes: gvg:HMPREF0421_20588

2. 2-(Nomega-L-arginino)succinate arginine-lyase (fumarate-forming) (rxn27716_c), EC 4.3.2.1
   L-Argininosuccinate <=> L-Arginine + Fumarate  (cytosol)
   Genes: gvg:HMPREF0421_20589

3. ALT (rxn38029_c), EC 2.6.1.2
   2-Oxoglutarate + L-Alanine <=> Pyruvate + L-Glutamate  (cytosol)
   Genes: gvg:HMPREF0421_20798 or gvg:HMPREF0421_20226

4. GOGAT (rxn27889_c), EC 1.4.1.13
   NADP + 2 L-Glutamate <=> NADPH + 2-Oxoglutarate + L-Glutamine + H+  (cytosol)
   Genes: pho:PH0876 or dps:DP0632

5. Glutamate Dehydrogenase 2 (rxn27887_c), EC 1.4.1.3, 1.4.1.4
   H2O + NADP + L-Glutamate <=> NADPH + NH3 + 2-Oxoglutarate + H+  (cytosol)
   Genes: pho:PH0876 or dps:DP0632

6. 2-oxoglutarate-glutamate aminotransferase (rxn30355_c), EC 2.6.1.1
   2-Oxoglutarate + L-Aspartate <=> L-Glutamate + Oxaloacetate  (cytosol)
   Genes: gvg:HMPREF0421_20325

7. Glutamate-Ammonia Ligase (rxn19836_c), EC 6.3.1.2
   ATP + NH3 + L-Glutamate => ADP + Phosphate + L-Glutamine + H+  (cytosol)
   Genes: gvg:HMPREF0421_20521 or gvg:HMPREF0421_20432

8. GLUN (rxn30680_c), EC 3.5.1.2, 3.5.1.38, 6.3.5.4
   H2O + L-Glutamine => NH3 + L-Glutamate  (cytosol)
   Genes: gvg:HMPREF0421_20757 or gvg:HMPREF0421_20758 or haxi:HAALTHF_04080n

9. Glucosamine--Fructose-6-Phosphate Aminotransferase (Isomerizing) (rxn32371_c), EC 2.6.1.16
   L-Glutamine + D-fructose-6-phosphate <=> L-Glutamate + D-Glucosamine phosphate  (cytosol)
   Genes: gvg:HMPREF0421_20924

10. L-aspartate:L-glutamine amido-ligase (AMP-forming) (rxn00416_c), EC 6.3.5.4
   H2O + ATP + L-Aspartate + L-Glutamine => L-Asparagine + PPi + AMP + L-Glutamate + 2 H+  (cytosol)

Genes: gvg:HMPREF0421_20589, gvg:HMPREF0421_20798, gvg:HMPREF0421_20226, pho:PH0876, dps:DP0632, gvg:HMPREF0421_20757, gvg:HMPREF0421_20758, haxi:HAALTHF_04080n, gvg:HMPREF0421_20325, gvg:HMPREF0421_20521, gvg:HMPREF0421_20432, gvg:HMPREF0421_20924, gvg:HMPREF0421_20588